Path2Models BMID000000141353: alpha-Linolenic acid metabolism
Organism: Saccharomyces cerevisiae (strain ATCC 204508 / S288c)
11 reactions and 5 genes.
The model assigns no subsystems; reactions are grouped by the KEGG pathway of their KEGG reaction, so a group may be only a fragment of its pathway. Arrows are two-way because the pipeline did not curate directions.

1. R07896 (MNXR60557_i), EC 1.3.3.6
   FADH2 + OPC4-trans-2-enoyl-CoA <=> OPC4-CoA + FAD  (intracellular)
   Genes: POX1

2. R07895 (MNXR17654_i), EC 2.3.1.16
   CoA + OPC6-3-ketoacyl-CoA <=> acetyl-CoA(4-) + OPC4-CoA  (intracellular)
   Genes: POT1 or MetaCyc_YIL160C_MONOMER

3. R07899 (MNXR17658_i), EC 2.3.1.16
   CoA + OPC4-3-ketoacyl-CoA <=> acetyl-CoA(4-) + jasmonoyl-CoA  (intracellular)
   Genes: POT1 or MetaCyc_YIL160C_MONOMER

4. R07891 (MNXR17650_i), EC 2.3.1.16
   CoA + OPC8-3-ketoacyl-CoA <=> acetyl-CoA(4-) + OPC6-CoA  (intracellular)
   Genes: POT1 or MetaCyc_YIL160C_MONOMER

5. R07892 (MNXR60556_i), EC 1.3.3.6
   FADH2 + OPC6-trans-2-enoyl-CoA <=> OPC6-CoA + FAD  (intracellular)
   Genes: POX1

6. R07888 (MNXR60555_i), EC 1.3.3.6
   FADH2 + OPC8-trans-2-enoyl-CoA <=> OPC8-CoA + FAD  (intracellular)
   Genes: POX1

7. R07859 (MNXR48832_i), EC 3.1.1.4
   alpha-linolenate + 1-acylglycerophosphocholine <=> a 1,2-diacyl-sn-glycero-3-phosphocholine + H2O  (intracellular)
   Genes: TGL4

8. R07860 (MNXR60536_i), EC 3.1.1.32
   2-acylglycerophosphocholine + alpha-linolenate <=> a 1,2-diacyl-sn-glycero-3-phosphocholine + H2O  (intracellular)
   Genes: TGL4

9. R07890 (MNXR17649_i), EC 1.1.1.211, 1.1.1.35
   H(+) + NADH(2-) + OPC8-3-ketoacyl-CoA <=> OPC8-3-hydroxyacyl-CoA + NAD(+)  (intracellular)
   Genes: MetaCyc_YKR009C_MONOMER

10. R07898 (MNXR17657_i), EC 1.1.1.211, 1.1.1.35
   H(+) + NADH(2-) + OPC4-3-ketoacyl-CoA <=> OPC4-3-hydroxyacyl-CoA + NAD(+)  (intracellular)
   Genes: MetaCyc_YKR009C_MONOMER

11. R07894 (MNXR17653_i), EC 1.1.1.211, 1.1.1.35
   H(+) + NADH(2-) + OPC6-3-ketoacyl-CoA <=> OPC6-3-hydroxyacyl-CoA + NAD(+)  (intracellular)
   Genes: MetaCyc_YKR009C_MONOMER

Genes: POX1, POT1, MetaCyc_YIL160C_MONOMER, TGL4, MetaCyc_YKR009C_MONOMER